One subsystem of Lactobacillus rhamnosus strain CNCM-I-3698 (Tjmoutinho/Lactobacillus), a genome-scale metabolic model of Lacticaseibacillus rhamnosus: 4 reactions and 2 genes.
The model file names no subsystems; reactions are grouped by the subsystem or pathway that their identifiers have in BiGG, VMH, KEGG or MetaCyc, so a group may be only a fragment of its pathway.

1. rxn04779, EC 3.5.4.-
   H2O + H+ + Cyromazine ⇌ NH3 + N-Cyclopropylammeline  (cytosol)
   Genes: 47715__SBML_DOTZSBML_DOT__peg_._740

2. rxn04780, EC 3.5.4.-
   H2O + H+ + N-Cyclopropylammeline ⇌ NH3 + N-Cyclopropylammelide  (cytosol)
   Genes: 47715__SBML_DOTZSBML_DOT__peg_._740

3. rxn04781, EC 3.5.4.-
   H2O + H+ + N-Cyclopropylammelide ⇌ Cyanuric acid + Cyclopropylamine  (cytosol)
   Genes: 47715__SBML_DOTZSBML_DOT__peg_._740

4. biuret amidohydrolase, EC 3.5.1.84
   H2O + Biuret ⇌ NH3 + Allophanate  (cytosol)
   Genes: 47715__SBML_DOTZSBML_DOT__peg_._1419

Genes: 47715__SBML_DOTZSBML_DOT__peg_._740, 47715__SBML_DOTZSBML_DOT__peg_._1419

Subsystem: Atrazine degradation